Ubiquinone Biosynthesis in Helicobacter pylori J99
Subsystem of Helicobacter_pylori_J99_SEED_model (yw595/SEED), a genome-scale metabolic model of Helicobacter pylori J99. It holds 3 reactions and 4 genes.

1. rxn03397, EC 2.1.1.-
   S-Adenosyl-L-methionine + 2-Octaprenyl-6-methoxy-1,4-benzoquinone => S-Adenosyl-homocysteine + H+ + 2-Octaprenyl-3-methyl-6-methoxy-1,4-benzoquinone  (cytosol)
   Genes: peg.1372

2. Hydroxybenzoate octaprenyltransferase (rxn03893), EC 2.5.1.-
   4-Hydroxybenzoate + Farnesylfarnesylgeraniol => PPi + 3-Octaprenyl-4-hydroxybenzoate  (cytosol)
   Genes: peg.1274

3. Octaprenyl-hydroxybenzoate decarboxylase (rxn03393), EC 4.1.1.-
   H+ + 3-Octaprenyl-4-hydroxybenzoate => CO2 + 2-Octaprenylphenol  (cytosol)
   Genes: (peg.1365) or (peg.980)